output_pathwaytools_LF82 (PaulineGHG/aucomana): pyridoxal 5'-phosphate salvage I
Organism: an organism or community that the file does not name
5 reactions and 3 genes.

- ATP + pyridoxine → pyridoxine 5'-phosphate + H+ + ADP in the cytosol. Pyridoxine kinase, encoded by LF82_1609.
- dioxygen + pyridoxine 5'-phosphate → hydrogen peroxide + pyridoxal 5'-phosphate in the cytosol. Pyridoxamine 5'-phosphate oxidase, encoded by LF82_1607.
- ATP + pyridoxamine → H+ + ADP + pyridoxamine 5'-phosphate in the cytosol. Pyridoxine kinase, encoded by (LF82_1610) or (LF82_1609).
- dioxygen + H2O + pyridoxamine 5'-phosphate → ammonium + hydrogen peroxide + pyridoxal 5'-phosphate in the cytosol. Pyridoxamine 5'-phosphate oxidase, encoded by LF82_1607.
- pyridoxal + ATP → ADP + pyridoxal 5'-phosphate + H+ in the cytosol. Pyridoxine kinase, encoded by LF82_1609.